SRR9220211.asm1 (Gibbons-Lab/2021_microbiome_course_data): Aromatic Compounds Degradation, B Ketoadipate pathway
Organism: an organism or community that the file does not name
5 reactions and 1 gene.
The model file names no subsystems; reactions are grouped by the subsystem or pathway that their identifiers have in BiGG, VMH, KEGG or MetaCyc, so a group may be only a fragment of its pathway.

1. Protocatechuate 3 4 dioxygenase, EC 1.13.11.3
   3,4-Dihydroxybenzoate + O2 -> Cis,cis-Butadiene-1,2,4-tricarboxylate + 2 H+  (cytosol)

2. 3 carboxy cis cis muconate cycloisomerase, EC 5.5.1.2
   Cis,cis-Butadiene-1,2,4-tricarboxylate + H+ -> 4-Carboxymuconolactone  (cytosol)

3. 4-CARBOXYMUCONOLACTONE-DECARBOXYLASE-RXN, EC 4.1.1.44
   4-Carboxymuconolactone + H+ -> 5-Oxo-4,5-dihydrofuran-2-acetate + CO2  (cytosol)
   Genes: k141_734_6

4. 3-oxoadipate enol-lactone hydrolase, EC 3.1.1.24
   5-Oxo-4,5-dihydrofuran-2-acetate + H2O -> 3-Oxoadipate + H+  (cytosol)

5. 3-oxoadipate CoA-transferase, EC 2.8.3.6
   3-Oxoadipate + Succinyl-CoA -> 3-Oxoadipyl-CoA + Succinate  (cytosol)